# Nicotinate and nicotinamide metabolism - Mycoplasmopsis synoviae ATCC 25204
KEGG pathway mso00760
Organism: Mycoplasmopsis synoviae ATCC 25204 (Prokaryotes > Bacteria > Mycoplasmatota > Mycoplasmopsis)
Derived from the reference map by orthology, which does not show that the pathway is active here.
Only part of this genome's gene assignments is listed here.
Class: Metabolism > Metabolism of cofactors and vitamins

[Reactions]
  Nicotinate D-ribonucleotide <=> Deamino-NAD+. ATP + Nicotinate D-ribonucleotide <=> Diphosphate + Deamino-NAD+ (R03005, EC 2.7.7.18). Catalysed by nicotinate-nucleotide adenylyltransferase: nadD (VY93_01735).
  Nicotinate D-ribonucleoside <=> Nicotinate. Nicotinate D-ribonucleoside + Orthophosphate <=> Nicotinate + alpha-D-Ribose 1-phosphate + H+ (R02295, EC 2.4.2.1). Catalysed by purine-nucleoside phosphorylase: VY93_02405.
  Nicotinamide D-ribonucleotide <=> NAD+. ATP + Nicotinamide D-ribonucleotide <=> Diphosphate + NAD+ (R00137, EC 2.7.7.18). Catalysed by nicotinate-nucleotide adenylyltransferase: nadD.
  Nicotinamide-beta-riboside <=> Nicotinamide. Nicotinamide-beta-riboside + Orthophosphate <=> Nicotinamide + alpha-D-Ribose 1-phosphate (R02294, EC 2.4.2.1). Catalysed by purine-nucleoside phosphorylase: VY93_02405.
